A KEGG organism pathway
Organism: Burkholderia mallei 6 (Prokaryotes > Bacteria > Betaproteobacteria > Burkholderia)
Projected from a reference pathway through KEGG orthologs, so not all of it need apply to this organism.

[Reactions]
L-Tyrosine <=> 3-(4-Hydroxyphenyl)pyruvate. L-Tyrosine + 2-Oxoglutarate <=> 3-(4-Hydroxyphenyl)pyruvate + L-Glutamate (R00734, EC 2.6.1.57, 2.6.1.9). Catalysed by histidinol-phosphate aminotransferase: hisC (DM78_150), DM78_1500, hisC (DM78_752); aromatic-amino-acid transaminase: tyrB (DM78_3224), DM78_3971.

This pathway is Novobiocin biosynthesis - Burkholderia mallei 6.
KEGG pathway bmae00401
Class: Metabolism > Biosynthesis of other secondary metabolites
